Lysine biosynthesis in Clostridium novyi NT
Subsystem of Clostridium_18 (cgj-tang/MAMBO_MCMC_run), a genome-scale metabolic model of Clostridium novyi NT. It holds 9 reactions and 7 genes.
The model file names no subsystems; reactions are grouped by the subsystem or pathway that their identifiers have in BiGG, VMH, KEGG or MetaCyc, so a group may be only a fragment of its pathway.

- 2-Oxoglutarate + N-acetyl-LL-2,6-diaminopimelate <=> L-Glutamate + L-2-Acetamido-6-oxopimelate in the cytosol_0. Acetyl-L,L-diaminopimelate aminotransferase (EC 2.6.1.-), encoded by fig|386415.7.peg.847.
- H2O + Acetyl-CoA + tetrahydrodipicolinate <=> CoA + L-2-Acetamido-6-oxopimelate in the cytosol_0. Acetyl-CoA:L-2,3,4,5-tetrahydrodipicolinate N2-acetyltransferase (EC 2.3.1.89), encoded by fig|386415.7.peg.846.
- H2O + N-acetyl-LL-2,6-diaminopimelate <=> Acetate + LL-2,6-Diaminopimelate in the cytosol_0. N6-Acetyl-LL-2,6-diaminoheptanedioate amidohydrolase (EC 3.5.1.47), encoded by fig|386415.7.peg.737.
- LL-2,6-Diaminopimelate <=> meso-2,6-Diaminopimelate in the cytosol_0. LL-2,6-Diaminoheptanedioate 2-epimerase (EC 5.1.1.7), encoded by fig|386415.7.peg.1057.
- ATP + meso-2,6-Diaminopimelate + UDP-N-acetylmuramoyl-L-alanyl-D-glutamate => ADP + Phosphate + H+ + UDP-N-acetylmuramoyl-L-alanyl-D-gamma-glutamyl-meso-2-6-diaminopimelate in the cytosol_0. UDP N acetylmuramoyl L alanyl D glutamate L meso 2 6 diaminoheptanedioate gamma ligase ADP forming (EC 6.3.2.13), encoded by fig|386415.7.peg.1039.
- ATP + Ala-Ala + UDP-N-acetylmuramoyl-L-alanyl-D-gamma-glutamyl-meso-2-6-diaminopimelate => ADP + Phosphate + H+ + UDP-N-acetylmuramoyl-L-alanyl-D-glutamyl-6-carboxy-L-lysyl-D-alanyl- D-alanine in the cytosol_0. UDP N acetylmuramoyl L alanyl D glutamyl meso 2 6 diaminoheptanedioate D alanyl D alanine ligaseADP forming (EC 6.3.2.10, 6.3.2.15), encoded by unknown gene.
- H2O + NADP + meso-2,6-Diaminopimelate <=> NADPH + NH3 + H+ + L-2-Amino-6-oxopimelate in the cytosol_0. meso-2,6-diaminoheptanedioate:NADP+ oxidoreductase (deaminating) (EC 1.4.1.16), encoded by fig|386415.7.peg.1937.
- L-2-Amino-6-oxopimelate => H2O + H+ + tetrahydrodipicolinate in the cytosol_0. rxn03012 (EC 3.5.99.-), encoded by unknown gene.
- H+ + meso-2,6-Diaminopimelate <=> CO2 + L-Lysine in the cytosol_0. meso 2 6 diaminoheptanedioate carboxy lyase L lysine forming (EC 4.1.1.20), encoded by fig|386415.7.peg.460.

Genes: fig|386415.7.peg.847, fig|386415.7.peg.846, fig|386415.7.peg.1057, fig|386415.7.peg.737, fig|386415.7.peg.1039, fig|386415.7.peg.1937, fig|386415.7.peg.460